One subsystem of BC (cumbof/muODE), a genome-scale metabolic model of an organism or community that the file does not name: 40 reactions and 13 genes.

1. 2-phospho-D-glycerate hydro-lyase (phosphoenolpyruvate-forming), EC 4.2.1.11
   2-Phospho-D-glycerate <=> H2O + Phosphoenolpyruvate  (cytosol)
   Genes: CP022412_2_1761

2. ATP:pyruvate 2-O-phosphotransferase, EC 2.7.1.40
   H+ + ADP + Phosphoenolpyruvate => Pyruvate + ATP  (cytosol)
   Genes: CP022412_2_503

3. ATP:pyruvate,water phosphotransferase, EC 2.7.9.2
   Pyruvate + H2O + ATP => 3 H+ + Phosphate + AMP + Phosphoenolpyruvate  (cytosol)

4. GTP:pyruvate 2-O-phosphotransferase, EC 2.7.1.40
   H+ + Phosphoenolpyruvate + GDP => Pyruvate + GTP  (cytosol)
   Genes: CP022412_2_503

5. CTP:pyruvate 2-O-phosphotransferase, EC 2.7.1.40
   H+ + Phosphoenolpyruvate + CDP => Pyruvate + CTP  (cytosol)
   Genes: CP022412_2_503

6. CTP:D-fructose-6-phosphate 1-phosphotransferase, EC 2.7.1.11
   CTP + D-fructose-6-phosphate => H+ + CDP + D-fructose-1,6-bisphosphate  (cytosol)
   Genes: CP022412_2_3568 or CP022412_2_846

7. D-Fructose-1,6-bisphosphate 1-phosphohydrolase, EC 3.1.3.11
   H2O + D-fructose-1,6-bisphosphate => Phosphate + D-fructose-6-phosphate  (cytosol)
   Genes: CP022412_2_2222

8. ATP:D-fructose-6-phosphate 1-phosphotransferase, EC 2.7.1.11
   ATP + D-fructose-6-phosphate => H+ + ADP + D-fructose-1,6-bisphosphate  (cytosol)
   Genes: CP022412_2_3568 or CP022412_2_846

9. D-fructose-1,6-bisphosphate D-glyceraldehyde-3-phosphate-lyase (glycerone-phosphate-forming), EC 4.1.2.13
   D-fructose-1,6-bisphosphate <=> Glycerone-phosphate + Glyceraldehyde3-phosphate  (cytosol)
   Genes: CP022412_2_3222 or CP022412_2_3282

10. D-glyceraldehyde-3-phosphate aldose-ketose-isomerase, EC 5.3.1.1
   Glyceraldehyde3-phosphate <=> Glycerone-phosphate  (cytosol)
   Genes: CP022412_2_1239

11. Sedoheptulose 1,7-bisphosphate D-glyceraldehyde-3-phosphate-lyase, EC 4.1.2.13
   Sedoheptulose 1,7-bisphosphate <=> Glycerone-phosphate + D-Erythrose4-phosphate  (cytosol)
   Genes: CP022412_2_3222 or CP022412_2_3282

12. D-Fructose 1-phosphate D-glyceraldehyde-3-phosphate-lyase, EC 4.1.2.13
   D-fructose-1-phosphate <=> Glycerone-phosphate + D-Glyceraldehyde  (cytosol)
   Genes: CP022412_2_3222 or CP022412_2_3282

13. beta-D-fructose-1,6-bisphosphate D-glyceraldehyde-3-phosphate-lyase (glycerone-phosphate-forming), EC 4.1.2.13
   1,6-di-O-phosphonato-beta-D-fructofuranose <=> Glycerone-phosphate + Glyceraldehyde3-phosphate  (cytosol)
   Genes: CP022412_2_3222 or CP022412_2_3282

14. D-Glyceraldehyde-3-phosphate:NAD+ oxidoreductase(phosphorylating), EC 1.2.1.12
   Phosphate + NAD + Glyceraldehyde3-phosphate <=> H+ + NADH + 1,3-Bisphospho-D-glycerate  (cytosol)
   Genes: CP022412_2_1499

15. ATP:3-phospho-D-glycerate 1-phosphotransferase, EC 2.7.2.3
   ATP + 3-Phosphoglycerate <=> ADP + 1,3-Bisphospho-D-glycerate  (cytosol)
   Genes: CP022412_2_3263

16. 3-phospho-D-glycerate 1,2-phosphomutase, EC 5.4.2.11
   H+ + 1,3-Bisphospho-D-glycerate => DPG  (cytosol)
   Genes: CP022412_2_3223

17. 2,3-bisphospho-D-glycerate 2-phosphohydrolase, EC 5.4.2.11
   H2O + DPG => 2 H+ + Phosphate + 3-Phosphoglycerate  (cytosol)
   Genes: CP022412_2_3223

18. 2-Phospho-D-glycerate 2,3-phosphomutase, EC 5.4.2.12
   2-Phospho-D-glycerate <=> 3-Phosphoglycerate  (cytosol)
   Genes: CP022412_2_1278 or CP022412_2_3223 or CP022412_2_926

19. UTP:D-fructose-6-phosphate 1-phosphotransferase, EC 2.7.1.11
   UTP + D-fructose-6-phosphate => H+ + UDP + D-fructose-1,6-bisphosphate  (cytosol)
   Genes: CP022412_2_3568 or CP022412_2_846

20. ITP:D-fructose-6-phosphate 1-phosphotransferase, EC 2.7.1.11
   ITP + D-fructose-6-phosphate => H+ + IDP + D-fructose-1,6-bisphosphate  (cytosol)
   Genes: CP022412_2_3568 or CP022412_2_846

21. ITP:pyruvate 2-O-phosphotransferase, EC 2.7.1.40
   H+ + Phosphoenolpyruvate + IDP => Pyruvate + ITP  (cytosol)
   Genes: CP022412_2_503

22. ITP:Sedoheptulose 7-phosphate 1-phosphotransferase, EC 2.7.1.11
   ITP + Sedoheptulose7-phosphate => H+ + IDP + Sedoheptulose 1,7-bisphosphate  (cytosol)
   Genes: CP022412_2_3568 or CP022412_2_846

23. ITP:D-Tagatose 6-phosphate 1-phosphotransferase, EC 2.7.1.11
   ITP + D-Tagatose 6-phosphate => H+ + IDP + D-Tagatose 1,6-biphosphate  (cytosol)
   Genes: CP022412_2_3568 or CP022412_2_846

24. ITP:D-fructose-6-phosphate 1-phosphotransferase, EC 2.7.1.11
   ITP + 6-O-phosphonato-beta-D-fructofuranose => H+ + IDP + 1,6-di-O-phosphonato-beta-D-fructofuranose  (cytosol)
   Genes: CP022412_2_3568 or CP022412_2_846

25. beta-D-Fructose 1,6-bisphosphate 1-phosphohydrolase, EC 3.1.3.11
   H2O + 1,6-di-O-phosphonato-beta-D-fructofuranose => Phosphate + 6-O-phosphonato-beta-D-fructofuranose  (cytosol)
   Genes: CP022412_2_2222

26. CTP:D-fructose-6-phosphate 1-phosphotransferase, EC 2.7.1.11
   CTP + 6-O-phosphonato-beta-D-fructofuranose => H+ + CDP + 1,6-di-O-phosphonato-beta-D-fructofuranose  (cytosol)
   Genes: CP022412_2_3568 or CP022412_2_846

27. Fructose-bisphosphatase, EC 3.1.3.11
   H2O + 1,6-di-O-phosphonato-beta-D-fructofuranose => Phosphate + D-fructose-6-phosphate  (cytosol)
   Genes: CP022412_2_2222

28. UTP:D-fructose-6-phosphate 1-phosphotransferase, EC 2.7.1.11
   UTP + 6-O-phosphonato-beta-D-fructofuranose => H+ + UDP + 1,6-di-O-phosphonato-beta-D-fructofuranose  (cytosol)
   Genes: CP022412_2_3568 or CP022412_2_846

29. ATP:D-fructose-6-phosphate 1-phosphotransferase, EC 2.7.1.11
   ATP + 6-O-phosphonato-beta-D-fructofuranose => H+ + ADP + 1,6-di-O-phosphonato-beta-D-fructofuranose  (cytosol)
   Genes: CP022412_2_3568 or CP022412_2_846

30. CTP:Sedoheptulose 7-phosphate 1-phosphotransferase, EC 2.7.1.11
   CTP + Sedoheptulose7-phosphate => H+ + CDP + Sedoheptulose 1,7-bisphosphate  (cytosol)
   Genes: CP022412_2_3568 or CP022412_2_846

31. CTP:D-Tagatose 6-phosphate 1-phosphotransferase, EC 2.7.1.11
   CTP + D-Tagatose 6-phosphate => H+ + CDP + D-Tagatose 1,6-biphosphate  (cytosol)
   Genes: CP022412_2_3568 or CP022412_2_846

32. UTP:pyruvate 2-O-phosphotransferase, EC 2.7.1.40
   H+ + UDP + Phosphoenolpyruvate => Pyruvate + UTP  (cytosol)
   Genes: CP022412_2_503

33. UTP:Sedoheptulose 7-phosphate 1-phosphotransferase, EC 2.7.1.11
   UTP + Sedoheptulose7-phosphate => H+ + UDP + Sedoheptulose 1,7-bisphosphate  (cytosol)
   Genes: CP022412_2_3568 or CP022412_2_846

34. UTP:D-Tagatose 6-phosphate 1-phosphotransferase, EC 2.7.1.11
   UTP + D-Tagatose 6-phosphate => H+ + UDP + D-Tagatose 1,6-biphosphate  (cytosol)
   Genes: CP022412_2_3568 or CP022412_2_846

35. dATP:pyruvate 2-O-phosphotransferase, EC 2.7.1.40
   H+ + Phosphoenolpyruvate + dADP => Pyruvate + dATP  (cytosol)
   Genes: CP022412_2_503

36. dGTP:pyruvate 2-O-phosphotransferase, EC 2.7.1.40
   H+ + Phosphoenolpyruvate + dGDP => Pyruvate + dGTP  (cytosol)
   Genes: CP022412_2_503

37. NTP:pyruvate O2-phosphotransferase, EC 2.7.1.40
   H+ + Phosphoenolpyruvate + NDP => Pyruvate + NTP  (cytosol)
   Genes: CP022412_2_503

38. ATP:Sedoheptulose 7-phosphate 1-phosphotransferase, EC 2.7.1.11
   ATP + Sedoheptulose7-phosphate => H+ + ADP + Sedoheptulose 1,7-bisphosphate  (cytosol)
   Genes: CP022412_2_3568 or CP022412_2_846

39. ATP:D-tagatose-6-phosphate 1-phosphotransferase, EC 2.7.1.11
   ATP + D-Tagatose 6-phosphate => H+ + ADP + D-Tagatose 1,6-biphosphate  (cytosol)
   Genes: CP022412_2_3568 or CP022412_2_846

40. 3-Phospho-D-erythronate hydro-lyase, EC 4.2.1.11
   3-Phospho-D-erythronate <=> H2O + Phosphoenol-4-deoxy-3-tetrulosonate  (cytosol)
   Genes: CP022412_2_1761

Subsystem: glycolysis II (from fructose 6-phosphate)